One subsystem of Path2Models BMID000000140436, a genome-scale metabolic model of Brachyspira murdochii (strain ATCC 51284 / DSM 12563 / 56-150): 13 reactions and 10 genes.
The model assigns no subsystems; reactions are grouped by the KEGG pathway of their KEGG reaction, so a group may be only a fragment of its pathway. Arrows are two-way because the pipeline did not curate directions.

1. L-Phenylalanine:2-oxoglutarate aminotransferase, EC 2.6.1.1, 2.6.1.24, 2.6.1.42, 2.6.1.5, 2.6.1.57, 2.6.1.58, 2.6.1.60, 2.6.1.7, 2.6.1.9
   2-oxoglutarate + L-phenylalanine <-> keto-phenylpyruvate + L-glutamate  (intracellular)
   Genes: Bmur_1615 or Bmur_1623 or Bmur_0519 or Bmur_2610

2. L-phenylalanine:NAD+ oxidoreductase (deaminating), EC 1.4.1.20, 1.4.1.9
   H2O + NAD(+) + L-phenylalanine <-> H(+) + NADH(2-) + NH4(+) + keto-phenylpyruvate  (intracellular)
   Genes: Bmur_0519 or Bmur_1615 or Bmur_1623 or Bmur_2610

3. (S)-3-hydroxyacyl-CoA:NAD+ oxidoreductase, EC 1.1.1.157, 1.1.1.35
   H(+) + NADH(2-) + 3-oxoadipyl-CoA(5-) <-> 3-hydroxyadipyl-CoA + NAD(+)  (intracellular)
   Genes: Bmur_0223 or MetaCyc_GHIV_229_MONOMER

4. Phenylethylalcohol:NAD+ oxidoreductase, EC 1.1.1.1, 1.1.1.90
   H(+) + NADH(2-) + phenylacetaldehyde <-> 2-phenylethanol + NAD(+)  (intracellular)
   Genes: MetaCyc_GHIV_1398_MONOMER

5. acetaldehyde:NAD+ oxidoreductase (CoA-acetylating), EC 1.2.1.10
   H(+) + NADH(2-) + acetyl-CoA(4-) <-> CoA + acetaldehyde + NAD(+)  (intracellular)
   Genes: MetaCyc_GHIV_2730_MONOMER

6. 4-hydroxy-2-oxopentanoate pyruvate-lyase (acetaldehyde-forming), EC 4.1.3.39
   pyruvate + acetaldehyde <-> 4-hydroxy-2-oxopentanoate  (intracellular)
   Genes: Bmur_0128

7. L-Phenylalanine:oxygen oxidoreductase (deaminating), EC 1.4.3.2
   H2O + dioxygen + L-phenylalanine <-> NH4(+) + keto-phenylpyruvate + hydrogen peroxide  (intracellular)
   Genes: Bmur_0519 or Bmur_1615 or Bmur_1623 or Bmur_2610

8. L-phenylalanine:pyruvate aminotransferase, EC 2.6.1.58
   pyruvate + L-phenylalanine <-> keto-phenylpyruvate + L-alanine zwitterion  (intracellular)
   Genes: Bmur_0519 or Bmur_1615 or Bmur_1623 or Bmur_2610

9. 2-oxepin-2(3H)-ylideneacetyl-CoA hydrolyase, EC 3.7.1.16
   H2O + oxepin-CoA <-> 3-oxo-5,6-dehydrosuberyl-CoA semialdehyde  (intracellular)

10. 3-oxo-5,6-dehydrosuberyl-CoA semialdehyde:NADP+ oxidoreductase, EC 1.17.1.7
   H2O + 3-oxo-5,6-dehydrosuberyl-CoA semialdehyde + NADP(+) <-> 2 H(+) + 3-oxo-5,6-dehydrosuberyl-CoA + NADPH  (intracellular)

11. 2-(1,2-epoxy-1,2-dihydrophenyl)acetyl-CoA isomerase, EC 5.3.3.18
   oxepin-CoA <-> 2-(1,2-epoxy-1,2-dihydrophenyl)acetyl-CoA  (intracellular)
   Genes: MetaCyc_GHIV_230_MONOMER

12. phenylacetyl-CoA:oxygen oxidoreductase (1,2-epoxidizing), EC 1.14.13.149
   H2O + 2-(1,2-epoxy-1,2-dihydrophenyl)acetyl-CoA + NADP(+) <-> H(+) + dioxygen + phenylacetyl-CoA(4-) + NADPH  (intracellular)

13. Phenylacetate:CoA ligase, EC 6.2.1.-, 6.2.1.30
   diphosphate(3-) + AMP + phenylacetyl-CoA(4-) <-> CoA + ATP + phenylacetate  (intracellular)

Genes: Bmur_0128, Bmur_1615, Bmur_1623, Bmur_0519, Bmur_2610, Bmur_0223, MetaCyc_GHIV_229_MONOMER, MetaCyc_GHIV_230_MONOMER, MetaCyc_GHIV_1398_MONOMER, MetaCyc_GHIV_2730_MONOMER

Subsystem: Phenylalanine metabolism